Vitamin B6 metabolism in Leptospira interrogans serovar Lai str. 56601
Subsystem of 189518.3 (emmamglass/PATHGENN), a genome-scale metabolic model of Leptospira interrogans serovar Lai str. 56601. It holds 10 reactions and 7 genes.
The model file names no subsystems; reactions are grouped by the subsystem or pathway that their identifiers have in BiGG, VMH, KEGG or MetaCyc, so a group may be only a fragment of its pathway.
Gene identifiers with a prefix, such as lil:LA_0800, appear to be sequence matches in KEGG and can belong to other species.

1. NAD-dependent threonine 4-phosphate dehydrogenase, EC 1.1.1.262
   4-(Phosphonooxy)-threonine + NAD <-> 2-Amino-3-oxo-4-phosphonooxybutyrate + NADH + H+  (cytosol)
   Genes: lil:LA_0800

2. rxn05116
   H+ + 2-Amino-3-oxo-4-phosphonooxybutyrate -> CO2 + 3-Amino-2-oxopropyl phosphate  (cytosol)
   Genes: lil:LA_0800

3. pyridoxine 5'-phosphate synthase, EC 2.6.99.2
   3-Amino-2-oxopropyl phosphate + 1-deoxy-D-xylulose5-phosphate -> 2 H2O + Phosphate + H+ + Pyridoxine phosphate  (cytosol)
   Genes: lil:LA_1514

4. 1.4.3.5 (Plastidal)
   Pyridoxine phosphate + O2 -> Pyridoxal phosphate + H2O2  (cytosol)
   Genes: lil:LA_1166

5. 4-phospho-D-erythronate:NAD+ 2-oxidoreductase, EC 1.1.1.290
   4-Phosphoerythronate + NAD <-> 2-Oxo-3-hydroxy-4-phosphobutanoate + NADH + H+  (cytosol)
   Genes: lkm:EFP84_14305

6. O-Phospho-4-hydroxy-L-threonine:2-oxoglutarate aminotransferase, EC 2.6.1.52
   4-(Phosphonooxy)-threonine + 2-Oxoglutarate <-> L-Glutamate + 2-Oxo-3-hydroxy-4-phosphobutanoate  (cytosol)
   Genes: lil:LA_0366

7. O-Phospho-4-hydroxy-L-threonine phospho-lyase (adding water), EC 4.2.3.1
   H2O + 4-(Phosphonooxy)-threonine -> 4-Hydroxy-L-threonine + Phosphate  (cytosol)
   Genes: lil:LA_3747 or camp:CFT03427_1061

8. 1.4.3.5 (Plastidal)
   Pyridoxamine phosphate + H2O + O2 -> NH3 + Pyridoxal phosphate + H2O2  (cytosol)
   Genes: lil:LA_1166

9. Pyridoxine:oxygen oxidoreductase (deaminating), EC 1.1.3.12, 1.4.3.5
   Pyridoxol + O2 -> Pyridoxal + H2O2  (cytosol)
   Genes: lil:LA_1166

10. Pyridoxamine:oxygen oxidoreductase (deaminating), EC 1.4.3.5
   PM + H2O + O2 -> NH3 + H2O2 + Pyridoxal  (cytosol)
   Genes: lil:LA_1166

Genes: lil:LA_0800, lkm:EFP84_14305, lil:LA_3747, camp:CFT03427_1061, lil:LA_0366, lil:LA_1166, lil:LA_1514